AGORA2 Escherichia coli P0302293 2: Purine synthesis
Organism: Escherichia coli P0302293 2
13 reactions and 12 genes.

reaction | equation | compartment | EC | gene rule | PMID
adenylsuccinate lyase | N6-(1,2-Dicarboxyethyl)-AMP <-> AMP + Fumarate | cytosol | 4.3.2.2 | ECP03022932_RS17835 | -
adenylosuccinate lyase | (S)-2-[5-Amino-1-(5-phospho-D-ribosyl)imidazole-4-carboxamido]succinate <-> 5-Amino-1-(5-Phospho-D-ribosyl)imidazole-4-carboxamide + Fumarate | cytosol | 4.3.2.2 | ECP03022932_RS17835 | -
Phosphoribosylaminoimidazolecarboxamide Formyltransferase | 10-Formyltetrahydrofolate + 5-Amino-1-(5-Phospho-D-ribosyl)imidazole-4-carboxamide <-> 5-Formamido-1-(5-phospho-D-ribosyl)imidazole-4-carboxamide + 5,6,7,8-Tetrahydrofolate | cytosol | 2.1.2.3 | 1116073.3.4493_12.peg | -
IMP Cyclohydrolase | H2O + IMP <-> 5-Formamido-1-(5-phospho-D-ribosyl)imidazole-4-carboxamide | cytosol | 2.1.2.3, 3.5.4.10 | 1116073.3.4493_12.peg | -
Glutamine Phosphoribosyldiphosphate Amidotransferase | L-glutamine + H2O + 5-Phospho-alpha-D-ribose 1-diphosphate -> L-glutamate + Diphosphate + 5-Phospho-beta-D-ribosylamine | cytosol | 2.4.2.14 | 1116073.3.2592.peg | -
phosphoribosylglycinamide synthetase | ATP + Glycine + 5-Phospho-beta-D-ribosylamine -> ADP + N1-(5-Phospho-D-ribosyl)glycinamide + H+ + phosphate | cytosol | 6.3.4.13 | 1116073.3.4492.peg | -
phosphoribosylglycinamide formyltransferase, irreversible | 10-Formyltetrahydrofolate + N1-(5-Phospho-D-ribosyl)glycinamide -> N2-Formyl-N1-(5-phospho-D-ribosyl)glycinamide + H+ + 5,6,7,8-Tetrahydrofolate | cytosol | 2.1.2.2 | 1116073.3.2082_4.peg or 1116073.3.2776_3.peg | -
Phosphoribosylformylglycinamidine Synthase | ATP + N2-Formyl-N1-(5-phospho-D-ribosyl)glycinamide + L-glutamine + H2O -> ADP + 2-(Formamido)-N1-(5-phospho-D-ribosyl)acetamidine + L-glutamate + H+ + phosphate | cytosol | 6.3.5.3 | 1116073.3.2837_5_6.peg or 1116073.3.2837_5_6.peg | -
phosphoribosylaminoimidazole synthase | ATP + 2-(Formamido)-N1-(5-phospho-D-ribosyl)acetamidine -> ADP + 5-amino-1-(5-phospho-D-ribosyl)imidazole + 2 H+ + phosphate | cytosol | 6.3.3.1 | 1116073.3.2775_8.peg | -
Phosphoribosylaminoimidazole carboxylase | 5-amino-1-(5-phospho-D-ribosyl)imidazole + ATP + Bicarbonate -> 5-amino-1-(5-phospho-D-ribosyl)imidazole-4-carboxylate + ADP + H+ + phosphate | cytosol | 4.1.1.21 | 1116073.3.571_9.peg | -
phosphoribosylaminoimidazolesuccinocarboxamide synthase | 5-amino-1-(5-phospho-D-ribosyl)imidazole-4-carboxylate + L-aspartate + ATP -> (S)-2-[5-Amino-1-(5-phospho-D-ribosyl)imidazole-4-carboxamido]succinate + ADP + H+ + phosphate | cytosol | 6.3.2.6 | 1116073.3.2748_10.peg | -
GAR transformylase-T | ATP + Formate + N1-(5-Phospho-D-ribosyl)glycinamide -> ADP + N2-Formyl-N1-(5-phospho-D-ribosyl)glycinamide + H+ + phosphate | cytosol | 2.1.2.- | ECP03022932_RS14185 | -
Insosine Kinase | ATP + Inosine -> ADP + H+ + IMP | cytosol | 2.7.1.73 | ECP03022932_RS21365 | -